A KEGG organism pathway
Organism: Chromobacterium sp. Rain0013 (Prokaryotes > Bacteria > Betaproteobacteria > Chromobacterium)
Genes are placed on KEGG's reference pathway by orthology. The organism may not use every step.
Only part of this genome's gene assignments is listed here.

[Reactions]
  Acetyl-[acyl-carrier protein] + Malonyl-[acyl-carrier protein] => Acetoacetyl-[acp]. Acetyl-[acyl-carrier protein] + Malonyl-[acyl-carrier protein] <=> Acetoacetyl-[acp] + CO2 + Acyl-carrier protein (R04355, EC 2.3.1.179). Catalysed by 3-oxoacyl-[acyl-carrier-protein] synthase II: fabF (DXT74_19880).
  Butyryl-[acp] + Malonyl-[acyl-carrier protein] => 3-Oxohexanoyl-[acp]. Butyryl-[acp] + Malonyl-[acyl-carrier protein] <=> 3-Oxohexanoyl-[acp] + CO2 + Acyl-carrier protein (R04952, EC 2.3.1.179). Catalysed by 3-oxoacyl-[acyl-carrier-protein] synthase II: fabF.
  Hexanoyl-[acp] + Malonyl-[acyl-carrier protein] => 3-Oxooctanoyl-[acp]. Hexanoyl-[acp] + Malonyl-[acyl-carrier protein] <=> 3-Oxooctanoyl-[acp] + CO2 + Acyl-carrier protein (R04957, EC 2.3.1.179). Catalysed by 3-oxoacyl-[acyl-carrier-protein] synthase II: fabF.
  Octanoyl-[acp] + Malonyl-[acyl-carrier protein] => 3-Oxodecanoyl-[acp]. Octanoyl-[acp] + Malonyl-[acyl-carrier protein] <=> 3-Oxodecanoyl-[acp] + CO2 + Acyl-carrier protein (R04960, EC 2.3.1.179). Catalysed by 3-oxoacyl-[acyl-carrier-protein] synthase II: fabF.
  Decanoyl-[acp] + Malonyl-[acyl-carrier protein] => 3-Oxododecanoyl-[acp]. Decanoyl-[acp] + Malonyl-[acyl-carrier protein] <=> 3-Oxododecanoyl-[acp] + CO2 + Acyl-carrier protein (R04963, EC 2.3.1.179). Catalysed by 3-oxoacyl-[acyl-carrier-protein] synthase II: fabF.
  Dodecanoyl-[acyl-carrier protein] + Malonyl-[acyl-carrier protein] => 3-Oxotetradecanoyl-[acp]. Dodecanoyl-[acyl-carrier protein] + Malonyl-[acyl-carrier protein] <=> 3-Oxotetradecanoyl-[acp] + CO2 + Acyl-carrier protein (R04726, EC 2.3.1.179). Catalysed by 3-oxoacyl-[acyl-carrier-protein] synthase II: fabF.
  Tetradecanoyl-[acp] + Malonyl-[acyl-carrier protein] => 3-Oxohexadecanoyl-[acp]. Tetradecanoyl-[acp] + Malonyl-[acyl-carrier protein] <=> 3-Oxohexadecanoyl-[acp] + CO2 + Acyl-carrier protein (R04968, EC 2.3.1.179). Catalysed by 3-oxoacyl-[acyl-carrier-protein] synthase II: fabF.
  Acetyl-CoA <=> Malonyl-CoA. ATP + Acetyl-CoA + HCO3- <=> ADP + Orthophosphate + Malonyl-CoA (R00742, EC 6.4.1.2). Catalysed by acetyl-CoA carboxylase, biotin carboxylase subunit: accC (DXT74_21720); acetyl-CoA carboxylase carboxyl transferase subunit beta: DXT74_12625.
  Acyl-[acyl-carrier protein] + Malonyl-[acyl-carrier protein] => 3-Oxoacyl-[acyl-carrier protein]. Acyl-[acyl-carrier protein] + Malonyl-[acyl-carrier protein] <=> 3-Oxoacyl-[acyl-carrier protein] + CO2 + Acyl-carrier protein (R02768, EC 2.3.1.179). Catalysed by 3-oxoacyl-[acyl-carrier-protein] synthase II: fabF.
  Hexadecanoyl-[acp] + Malonyl-[acyl-carrier protein] => 3-Oxostearoyl-[acp]. Hexadecanoyl-[acp] + Malonyl-[acyl-carrier protein] <=> 3-Oxostearoyl-[acp] + Acyl-carrier protein + CO2 (R07762, EC 2.3.1.179). Catalysed by 3-oxoacyl-[acyl-carrier-protein] synthase II: fabF.

This pathway is Fatty acid biosynthesis - Chromobacterium sp. Rain0013.
KEGG pathway chru00061
Class: Metabolism > Lipid metabolism

[Modules complete in this genome]
  Fatty acid biosynthesis, elongation (M00083)
